AGORA2 Bacteroides fragilis CL07T00C01: Methionine and cysteine metabolism
Organism: Bacteroides fragilis CL07T00C01
17 reactions and 34 genes.

- S-Adenosyl-L-homocysteine + H2O <-> Adenosine + L-homocysteine in the cytosol. Adenosylhomocysteinase (EC 3.3.1.1), encoded by (WP_005781763.1 or HMPREF1055_RS07405) or (WP_005797789.1 or HMPREF1055_RS05900).
- O-Acetyl-L-homoserine + Reduced thioredoxin + thiosulfate(2-) <-> Acetate + H+ + L-homocysteine + Sulfite + Oxidized thioredoxin in the cytosol. O-Acetyl-L-homoserine acetate-lyase (EC 2.5.1.49), encoded by WP_005795960.1 or HMPREF1055_RS14405 or HMPREF1055_RS12685 or HMPREF1055_RS05855.
- O-Acetyl-L-serine + Reduced thioredoxin + thiosulfate(2-) <-> Acetate + L-cysteine + H+ + Sulfite + Oxidized thioredoxin in the cytosol. cysteine synthase (Thiosulfate) (EC 2.5.1.47), encoded by HMPREF1055_RS00995 or HMPREF1055_RS08200.
- L-cysteine + H2O -> Hydrogen sulfide + Ammonium + Pyruvate in the cytosol. Cysteine Desulfhydrase (EC 4.4.1.1), encoded by WP_005794285.1 or WP_005795962.1 or HMPREF1055_RS18355 or HMPREF1055_RS12680.
- O-Acetyl-L-homoserine + Hydrogen sulfide -> Acetate + H+ + L-homocysteine in the cytosol. O-acetylhomoserine (thiol)-lyase (EC 2.5.1.49), encoded by 997882.3.1605.peg or 997882.3.1981.peg.
- L-homocysteine + L-serine -> L-cystathionine + H2O in the cytosol. Cystathionine Beta-Synthase (EC 4.2.1.22), encoded by 997882.3.2981_5.peg or 997882.3.4648_5.peg.
- 5-Methyltetrahydrofolate + L-homocysteine -> H+ + L-methionine + 5,6,7,8-Tetrahydrofolate in the cytosol. Methionine Synthase (EC 2.1.1.13), encoded by 997882.3.4332.peg or 997882.3.4408.peg.
- ATP + H2O + L-methionine -> S-Adenosyl-L-methionine + phosphate + Diphosphate in the cytosol. Methionine Adenosyltransferase (EC 2.5.1.6), encoded by HMPREF1055_RS08555.
- 3 S-Adenosyl-L-methionine <-> 3 5-Methylthioadenosine + 4 H+ + Nicotianamine in the cytosol. S-adenosyl-L-methionine:S-adenosyl-L-methionine 3-amino-3-carboxypropyltransferase, encoded by HMPREF1055_RS00995 or HMPREF1055_RS08200.
- L-Methionine Sulfoxide + Reduced thioredoxin <-> H2O + L-methionine + Oxidized thioredoxin in the cytosol. L-methionine-S-oxide reductase, reversible (EC 1.8.4.13, 1.8.4.14), encoded by HMPREF1055_RS05730.
- O-Acetyl-L-serine + Hydrogen sulfide -> Acetate + L-cysteine + H+ in the cytosol. cysteine synthase (EC 2.5.1.47), encoded by 997882.3.2981_5.peg or 997882.3.4648_5.peg.
- Hydrogen sulfide + O-Succinyl-L-homoserine -> H+ + L-homocysteine + Succinate in the cytosol. O-succinylhomoserine lyase (H2S), irreversible (EC 4.2.99.9), encoded by HMPREF1055_RS05855 or HMPREF1055_RS14405 or HMPREF1055_RS12685.
- 3-Sulfolactate <-> H+ + Pyruvate + Sulfite in the cytosol. 3-sulfolactate bisulfite-lyase, encoded by WP_005786184.1 or HMPREF1055_RS14855 or WP_005775533.1.
- S-Adenosyl-L-homocysteine + H2O <-> Adenine + S-Ribosyl-L-homocysteine in the cytosol. S-adenosylhomocysteine nucleosidase reversible (EC 3.2.2.9), encoded by HMPREF1055_RS05605 and HMPREF1055_RS05605.
- L-homoserine + Succinyl-CoA -> CoA + O-Succinyl-L-homoserine in the cytosol. homoserine O-succinyltransferase (EC 2.3.1.46), encoded by 997882.3.2383.peg.
- Acetyl-CoA + L-serine -> O-Acetyl-L-serine + CoA in the cytosol. Serine acetyltransferase (EC 2.3.1.30), encoded by 997882.3.1519_2.peg or 997882.3.1522_2.peg or 997882.3.2152_2.peg or 997882.3.2873_1.peg or 997882.3.3327_4.peg.
- L-serine -> Ammonium + Pyruvate in the cytosol. L-Serine Ammonia-Lyase Ec:4.3.1.17, encoded by WP_005785925.1 or (HMPREF1055_RS14030 and HMPREF1055_RS14030).